Squalene and cholesterol synthesis in Streptococcus sobrinus TCI 28
Subsystem of AGORA2 Streptococcus sobrinus TCI 28, a genome-scale metabolic model of Streptococcus sobrinus TCI 28, version 2.01. It holds 5 reactions and 5 genes.

reaction | equation | compartment | EC | gene rule | PMID
Hydroxymethylglutaryl CoA synthase | CoA + H+ + Hydroxymethylglutaryl-CoA <-> Acetoacetyl-CoA + Acetyl-CoA + H2O | cytosol | 2.3.3.10 | K11_RS0104900 | -
Mevalonate Kinase (ATP) Cytosol | ATP + (R)-mevalonate -> (R)-5-phosphonatomevalonate(3-) + ADP + H+ | cytosol | - | K11_RS0100535 | -
Phosphomevalonate Kinase, Cytosol | (R)-5-phosphonatomevalonate(3-) + ATP -> (R)-5-Diphosphomevalonate + ADP | cytosol | - | K11_RS0100525 | -
Diphosphomevalonate Decarboxylase, Cytosol | (R)-5-Diphosphomevalonate + ATP -> ADP + CO2 + Isopentenyl diphosphate + phosphate | cytosol | - | K11_RS0100530 | -
Isopentenyl-Diphosphate D-Isomerase | Isopentenyl diphosphate <-> Dimethylallyl diphosphate | cytosol | 5.3.3.2 | K11_RS0100520 | -